Metabolic pathways - Marnyiella aurantia (part 3 of 3)
KEGG pathway cbau01100
Organism: Marnyiella aurantia (Prokaryotes > Bacteria > Bacteroidota > Marnyiella)
Projected from a reference pathway through KEGG orthologs, so not all of it need apply to this organism.
Only part of this genome's gene assignments is listed here.

Further reactions:
  alpha-D-Ribose 1,2-cyclic phosphate 5-phosphate <=> D-Ribose 1,5-bisphosphate. alpha-D-Ribose 1,2-cyclic phosphate 5-phosphate + H2O <=> D-Ribose 1,5-bisphosphate (R10205, EC 3.1.4.55). Catalysed by phosphoribosyl 1,2-cyclic phosphate phosphodiesterase: H1R16_03845.
  Pyruvate <=> Acetyl-CoA. Pyruvate + CoA + NAD+ <=> Acetyl-CoA + CO2 + NADH + H+ (R00209, EC 1.2.1.104). Catalysed by pyruvate dehydrogenase E1 component subunit alpha: pdhA (H1R16_01770); pyruvate dehydrogenase E1 component subunit beta: H1R16_04475; dihydrolipoyl dehydrogenase: lpdA; pyruvate dehydrogenase E2 component (dihydrolipoyllysine-residue acetyltransferase): H1R16_01765.
  Pyruvate <=> L-Cysteine. L-Cysteine + H2O <=> Hydrogen sulfide + Pyruvate + Ammonia (R00782, EC 4.4.1.1). Catalysed by cystathionine gamma-lyase: H1R16_00295.
  L-Cystine <=> Thiocysteine. L-Cystine + H2O <=> Pyruvate + Ammonia + Thiocysteine (R02408, EC 4.4.1.1). Catalysed by cystathionine gamma-lyase: H1R16_00295.
  L-Cysteate <=> 3-Sulfopyruvate. L-Cysteate + 2-Oxoglutarate <=> 3-Sulfopyruvate + L-Glutamate (R02433, EC 2.6.1.1). Catalysed by aspartate aminotransferase: H1R16_01550, H1R16_04900.
  3-Sulfinylpyruvate <=> 3-Sulfino-L-alanine. 3-Sulfino-L-alanine + 2-Oxoglutarate <=> 3-Sulfinylpyruvate + L-Glutamate (R02619, EC 2.6.1.1). Catalysed by aspartate aminotransferase: H1R16_01550, H1R16_04900.
  Mercaptopyruvate <=> L-Cysteine. L-Cysteine + 2-Oxoglutarate <=> Mercaptopyruvate + Glutamate (R00896, EC 2.6.1.1). Catalysed by aspartate aminotransferase: H1R16_01550, H1R16_04900.
  Phosphoenolpyruvate <=> Pyruvate. Nucleoside triphosphate + Pyruvate <=> NDP + Phosphoenolpyruvate (R02320, EC 2.7.1.40). Catalysed by pyruvate kinase: pyk.
  Oxaloacetate <=> L-Aspartate. L-Aspartate + H2O + Oxygen <=> Oxaloacetate + Ammonia + Hydrogen peroxide (R00357, EC 1.4.3.16). Catalysed by L-aspartate oxidase: nadB.
  2-Oxoglutarate <=> Succinyl-CoA. 2-Oxoglutarate + CoA + NAD+ <=> Succinyl-CoA + CO2 + NADH + H+ (R08549, EC 1.2.1.105). Catalysed by dihydrolipoyl dehydrogenase: lpdA; 2-oxoglutarate dehydrogenase E2 component (dihydrolipoamide succinyltransferase): H1R16_00880.
  2-Hydroxy-2,4-pentadienoate <=> 2-Hydroxy-6-oxonona-2,4-diene-1,9-dioate. 2-Hydroxy-2,4-pentadienoate + Succinate <=> 2-Hydroxy-6-oxonona-2,4-diene-1,9-dioate + H2O (R02603, EC 3.7.1.14). Catalysed by 2-hydroxy-6-oxonona-2,4-dienedioate hydrolase: H1R16_07180.
  (S)-Methylmalonate semialdehyde <=> Methylmalonate. (S)-Methylmalonate semialdehyde + NAD+ + H2O <=> Methylmalonate + NADH + H+ (R03869, EC 1.2.1.3). Catalysed by aldehyde dehydrogenase (NAD+): H1R16_00855.
  Phenylpyruvate <=> 2-Hydroxyphenylacetate. Phenylpyruvate + Oxygen <=> 2-Hydroxyphenylacetate + CO2 (R01372, EC 1.13.11.27). Catalysed by 4-hydroxyphenylpyruvate dioxygenase: hppD.
  L-Phenylalanine <=> 2-Phenylacetamide. L-Phenylalanine + Oxygen <=> 2-Phenylacetamide + CO2 (R00698, EC 1.11.1.21). Catalysed by catalase-peroxidase: katG (H1R16_02500).
  4-Coumaryl alcohol <=> p-Hydroxyphenyl lignin (R04007, EC 1.11.1.21). Catalysed by catalase-peroxidase: katG.
  Coniferyl alcohol <=> Guaiacyl lignin (R02596, EC 1.11.1.21). Catalysed by catalase-peroxidase: katG.
  Sinapyl alcohol <=> Syringyl lignin (R03919, EC 1.11.1.21). Catalysed by catalase-peroxidase: katG.
  Itaconate <=> Itaconyl-CoA. ATP + Itaconate + CoA <=> ADP + Orthophosphate + Itaconyl-CoA (R02404, EC 6.2.1.5). Catalysed by succinyl-CoA synthetase alpha subunit: sucD; succinyl-CoA synthetase beta subunit: sucC.
  GTP <=> Guanosine 3'-diphosphate 5'-triphosphate. ATP + GTP <=> AMP + Guanosine 3'-diphosphate 5'-triphosphate (R00429, EC 2.7.6.5). Catalysed by GTP diphosphokinase / guanosine-3',5'-bis(diphosphate) 3'-diphosphatase: H1R16_01290.
  Guanosine 3',5'-bis(diphosphate) <=> GDP. Guanosine 3',5'-bis(diphosphate) + H2O <=> GDP + Diphosphate (R00336, EC 3.1.7.2). Catalysed by GTP diphosphokinase / guanosine-3',5'-bis(diphosphate) 3'-diphosphatase: H1R16_01290.
  GDP <=> GTP. GTP + Pyruvate <=> GDP + Phosphoenolpyruvate (R00430, EC 2.7.1.40). Catalysed by pyruvate kinase: pyk.
  Xanthosine 5'-phosphate <=> Xanthosine. Xanthosine 5'-phosphate + H2O <=> Xanthosine + Orthophosphate (R02719, EC 3.1.3.5). Catalysed by 5'/3'-nucleotidase: surE.
  Xanthosine <=> Xanthine. Xanthosine + Orthophosphate <=> Xanthine + alpha-D-Ribose 1-phosphate (R02297, EC 2.4.2.1). Catalysed by purine-nucleoside phosphorylase: deoD.
  dGTP <=> dGMP. dGTP + H2O <=> dGMP + Diphosphate (R01855, EC 3.6.1.-). Catalysed by XTP/dITP diphosphohydrolase: rdgB (H1R16_02870).
  Deoxyguanosine <=> dGMP. dGMP + H2O <=> Deoxyguanosine + Orthophosphate (R01968, EC 3.1.3.5). Catalysed by 5'/3'-nucleotidase: surE.
  Deoxyguanosine <=> Guanine. Deoxyguanosine + Orthophosphate <=> Guanine + 2-Deoxy-D-ribose 1-phosphate (R01969, EC 2.4.2.1). Catalysed by purine-nucleoside phosphorylase: deoD.
  Tetrahydrofolate <=> 5,10-Methenyltetrahydrofolate. 5'-Phosphoribosylglycinamide + 5,10-Methenyltetrahydrofolate + H2O <=> 5'-Phosphoribosyl-N-formylglycinamide + Tetrahydrofolate (R04326, EC 2.1.2.2). Catalysed by phosphoribosylglycinamide formyltransferase 1: purN.
  Adenosine <=> Adenine. Adenosine + Orthophosphate <=> Adenine + alpha-D-Ribose 1-phosphate (R01561, EC 2.4.2.1). Catalysed by purine-nucleoside phosphorylase: deoD.
  AMP <=> Adenine. AMP + Diphosphate <=> Adenine + 5-Phospho-alpha-D-ribose 1-diphosphate (R00190, EC 2.4.2.7). Catalysed by adenine phosphoribosyltransferase: H1R16_07975.
  dATP <=> dADP. dATP + Pyruvate <=> dADP + Phosphoenolpyruvate (R01138, EC 2.7.1.40). Catalysed by pyruvate kinase: pyk.
  dADP <=> dAMP. ATP + dAMP <=> ADP + dADP (R01547, EC 2.7.4.3). Catalysed by adenylate kinase: H1R16_05125.
  dAMP <=> Deoxyadenosine. dAMP + H2O <=> Deoxyadenosine + Orthophosphate (R02088, EC 3.1.3.5). Catalysed by 5'/3'-nucleotidase: surE.
  Deoxyadenosine <=> Adenine. Deoxyadenosine + Orthophosphate <=> Adenine + 2-Deoxy-D-ribose 1-phosphate (R02557, EC 2.4.2.1). Catalysed by purine-nucleoside phosphorylase: deoD.
  1-(5'-Phosphoribosyl)-5-amino-4-imidazolecarboxamide <=> 5-Amino-4-imidazolecarboxyamide. 1-(5'-Phosphoribosyl)-5-amino-4-imidazolecarboxamide + Diphosphate <=> 5-Amino-4-imidazolecarboxyamide + 5-Phospho-alpha-D-ribose 1-diphosphate (R04378, EC 2.4.2.7). Catalysed by adenine phosphoribosyltransferase: H1R16_07975.
  Hypoxanthine <=> Deoxyinosine. Deoxyinosine + Orthophosphate <=> Hypoxanthine + 2-Deoxy-D-ribose 1-phosphate (R02748, EC 2.4.2.1). Catalysed by purine-nucleoside phosphorylase: deoD.
  Dimethylallyl diphosphate <=> tRNA containing 6-isopentenyladenosine. Dimethylallyl diphosphate + tRNA adenine <=> Diphosphate + tRNA containing 6-isopentenyladenosine (R01122, EC 2.5.1.75). Catalysed by tRNA dimethylallyltransferase: miaA (H1R16_04735).
  D-Fructose 1-phosphate <=> Glycerone phosphate. D-Fructose 1-phosphate <=> Glycerone phosphate + D-Glyceraldehyde (R02568, EC 4.1.2.13). Catalysed by fructose-bisphosphate aldolase, class II: fbaA.
  beta-D-Glucose <=> beta-D-Glucose 6-phosphate. ATP + beta-D-Glucose <=> ADP + beta-D-Glucose 6-phosphate (R01600, EC 2.7.1.2). Catalysed by glucokinase: H1R16_03735; glucokinase: H1R16_07200.
  CTP <=> CMP. CTP + H2O <=> CMP + Diphosphate (R00515, EC 3.6.1.-). Catalysed by nucleoside triphosphate pyrophosphatase: maf (H1R16_07555).
  CMP <=> Cytidine. CMP + H2O <=> Cytidine + Orthophosphate (R00511, EC 3.1.3.5). Catalysed by 5'/3'-nucleotidase: surE.
  Cytidine <=> Uridine. Cytidine + H2O <=> Uridine + Ammonia (R01878, EC 3.5.4.5). Catalysed by cytidine deaminase: cdd (H1R16_02830).
  CMP <=> Cytidine. ATP + Cytidine <=> ADP + CMP (R00513, EC 2.7.1.48). Catalysed by uridine kinase: udk (H1R16_11790).
  CMP <=> Cytidine. UTP + Cytidine <=> UDP + CMP (R00516). Catalysed by uridine kinase: udk.
  CMP <=> Cytidine. GTP + Cytidine <=> GDP + CMP (R00517, EC 2.7.1.48). Catalysed by uridine kinase: udk.
  CMP <=> Cytidine. dATP + Cytidine <=> dADP + CMP (R01548). Catalysed by uridine kinase: udk.
  CMP <=> Cytidine. dGTP + Cytidine <=> dGDP + CMP (R02091). Catalysed by uridine kinase: udk.
  CMP <=> Cytidine. dCTP + Cytidine <=> dCDP + CMP (R02371). Catalysed by uridine kinase: udk.
  CMP <=> Cytidine. dUTP + Cytidine <=> dUDP + CMP (R02372). Catalysed by uridine kinase: udk.
  Chitobiose <=> N-Acetyl-D-glucosamine. Chitobiose + H2O <=> 2 N-Acetyl-D-glucosamine (R00022, EC 3.2.1.52). Catalysed by beta-N-acetylhexosaminidase: H1R16_09345.
  Uroporphyrinogen I <=> Coproporphyrinogen I. Uroporphyrinogen I <=> Coproporphyrinogen I + 4 CO2 (R04972, EC 4.1.1.37). Catalysed by uroporphyrinogen decarboxylase: hemE.
  alpha-D-Ribose 1-phosphate <=> D-Ribose 5-phosphate (R01057, EC 5.4.2.2). Catalysed by phosphoglucomutase: H1R16_01220.
  UMP <=> UTP. UTP + H2O <=> UMP + Diphosphate (R00662, EC 3.6.1.-). Catalysed by nucleoside triphosphate pyrophosphatase: maf.
  UMP <=> Uridine. UMP + H2O <=> Uridine + Orthophosphate (R00963, EC 3.1.3.5). Catalysed by 5'/3'-nucleotidase: surE.
  UMP <=> Uracil. UMP + Diphosphate <=> Uracil + 5-Phospho-alpha-D-ribose 1-diphosphate (R00966, EC 2.4.2.9). Catalysed by uracil phosphoribosyltransferase: upp (H1R16_04620).
  UMP <=> Uridine. UTP + Uridine <=> UDP + UMP (R00967). Catalysed by uridine kinase: udk.
  UMP <=> Uridine. GTP + Uridine <=> GDP + UMP (R00968, EC 2.7.1.48). Catalysed by uridine kinase: udk.
  UMP <=> Uridine. ITP + Uridine <=> IDP + UMP (R00970). Catalysed by uridine kinase: udk.
  UMP <=> Uridine. dGTP + Uridine <=> dGDP + UMP (R01880). Catalysed by uridine kinase: udk.
  UMP <=> Uridine. dTTP + Uridine <=> dTDP + UMP (R02097). Catalysed by uridine kinase: udk.
  UMP <=> Uridine. dCTP + Uridine <=> dCDP + UMP (R02327). Catalysed by uridine kinase: udk.
  UMP <=> Uridine. dUTP + Uridine <=> dUDP + UMP (R02332). Catalysed by uridine kinase: udk.
  Thiamin diphosphate <=> Thiamin monophosphate. Thiamin diphosphate + H2O <=> Thiamin monophosphate + Orthophosphate (R00615, EC 3.6.1.-). Catalysed by ribosome biogenesis GTPase / thiamine phosphate phosphatase: rsgA.
  Thiamin diphosphate <=> Thiamin triphosphate. Thiamin diphosphate + ADP <=> Thiamin triphosphate + AMP (R11319, EC 2.7.4.3). Catalysed by adenylate kinase: H1R16_05125.
  2-Polyprenyl-6-methoxy-1,4-benzoquinone <=> 2-Polyprenyl-3-methyl-6-methoxy-1,4-benzoquinone. 2-Polyprenyl-6-methoxy-1,4-benzoquinone + S-Adenosyl-L-methionine <=> 2-Polyprenyl-3-methyl-6-methoxy-1,4-benzoquinone + S-Adenosyl-L-homocysteine (R08774). Catalysed by demethylmenaquinone methyltransferase / 2-methoxy-6-polyprenyl-1,4-benzoquinol methylase: ubiE.
  meso-2,6-Diaminoheptanedioate <=> UDP-N-acetylmuramoyl-L-alanyl-gamma-D-glutamyl-meso-2,6-diaminopimelate. ATP + UDP-N-acetylmuramoyl-L-alanyl-D-glutamate + meso-2,6-Diaminoheptanedioate <=> ADP + Orthophosphate + UDP-N-acetylmuramoyl-L-alanyl-gamma-D-glutamyl-meso-2,6-diaminopimelate (R02788, EC 6.3.2.13). Catalysed by UDP-N-acetylmuramoyl-L-alanyl-D-glutamate--2,6-diaminopimelate ligase: H1R16_07155.
  UDP-N-acetylmuramoyl-L-alanyl-gamma-D-glutamyl-meso-2,6-diaminopimelate <=> UDP-N-acetylmuramoyl-L-alanyl-D-glutamyl-6-carboxy-L-lysyl-D-alanyl-D-alanine. ATP + UDP-N-acetylmuramoyl-L-alanyl-gamma-D-glutamyl-meso-2,6-diaminopimelate + D-Alanyl-D-alanine <=> ADP + Orthophosphate + UDP-N-acetylmuramoyl-L-alanyl-D-glutamyl-6-carboxy-L-lysyl-D-alanyl-D-alanine (R04617, EC 6.3.2.10). Catalysed by UDP-N-acetylmuramoyl-tripeptide--D-alanyl-D-alanine ligase: murF (H1R16_10650).
  UDP-N-acetylmuramoyl-L-alanyl-D-glutamyl-6-carboxy-L-lysyl-D-alanyl-D-alanine <=> Undecaprenyl-diphospho-N-acetylmuramoyl-L-alanyl-D-glutamyl-meso-2,6-diaminopimeloyl-D-alanyl-D-alanine. UDP-N-acetylmuramoyl-L-alanyl-D-glutamyl-6-carboxy-L-lysyl-D-alanyl-D-alanine + di-trans,poly-cis-Undecaprenyl phosphate <=> UMP + Undecaprenyl-diphospho-N-acetylmuramoyl-L-alanyl-D-glutamyl-meso-2,6-diaminopimeloyl-D-alanyl-D-alanine (R05630, EC 2.7.8.13). Catalysed by phospho-N-acetylmuramoyl-pentapeptide-transferase: H1R16_07150.
  Undecaprenyl-diphospho-N-acetylmuramoyl-L-alanyl-D-glutamyl-meso-2,6-diaminopimeloyl-D-alanyl-D-alanine <=> Undecaprenyl-diphospho-N-acetylmuramoyl-(N-acetylglucosamine)-L-alanyl-D-glutamyl-meso-2,6-diaminopimeloyl-D-alanyl-D-alanine. Undecaprenyl-diphospho-N-acetylmuramoyl-L-alanyl-D-glutamyl-meso-2,6-diaminopimeloyl-D-alanyl-D-alanine + UDP-N-acetyl-alpha-D-glucosamine <=> Undecaprenyl-diphospho-N-acetylmuramoyl-(N-acetylglucosamine)-L-alanyl-D-glutamyl-meso-2,6-diaminopimeloyl-D-alanyl-D-alanine + UDP (R05032, EC 2.4.1.227). Catalysed by UDP-N-acetylglucosamine--N-acetylmuramyl-(pentapeptide) pyrophosphoryl-undecaprenol N-acetylglucosamine transferase: murG (H1R16_07135).
  D-Glucuronolactone <=> D-Glucarate. D-Glucuronolactone + NAD+ + 2 H2O <=> D-Glucarate + NADH + H+ (R02957, EC 1.2.1.3). Catalysed by aldehyde dehydrogenase (NAD+): H1R16_00855.
  Indole-3-acetaldehyde <=> Indole-3-acetate. Indole-3-acetaldehyde + NAD+ + H2O <=> Indole-3-acetate + NADH + H+ (R02678, EC 1.2.1.3). Catalysed by aldehyde dehydrogenase (NAD+): H1R16_00855.
  3-Hydroxyanthranilate <=> Cinnavalininate. 2 3-Hydroxyanthranilate + 4 Oxygen <=> Cinnavalininate + 2 Superoxide + 2 Hydrogen peroxide + 2 H+ (R02670, EC 1.11.1.21, 1.11.1.6). Catalysed by catalase: H1R16_02635; catalase-peroxidase: katG.
  Nicotinate D-ribonucleotide <=> Nicotinate. Nicotinate D-ribonucleotide + Diphosphate + ADP + Orthophosphate <=> Nicotinate + 5-Phospho-alpha-D-ribose 1-diphosphate + ATP + H2O + H+ (R01724, EC 6.3.4.21). Catalysed by nicotinate phosphoribosyltransferase: pncB (H1R16_08935).
  Nicotinate <=> Nicotinamide. Nicotinamide + H2O <=> Nicotinate + Ammonia (R01268, EC 3.5.1.19). Catalysed by nicotinamidase/pyrazinamidase: pncA (H1R16_03060).
  Nicotinate D-ribonucleotide <=> Nicotinate D-ribonucleoside. Nicotinate D-ribonucleotide + H2O <=> Nicotinate D-ribonucleoside + Orthophosphate (R03346, EC 3.1.3.5). Catalysed by 5'/3'-nucleotidase: surE.
  Nicotinate D-ribonucleoside <=> Nicotinate. Nicotinate D-ribonucleoside + Orthophosphate <=> Nicotinate + alpha-D-Ribose 1-phosphate + H+ (R02295, EC 2.4.2.1). Catalysed by purine-nucleoside phosphorylase: deoD.
  dGDP <=> dGTP. dGTP + Pyruvate <=> dGDP + Phosphoenolpyruvate (R01858, EC 2.7.1.40). Catalysed by pyruvate kinase: pyk.
  dGDP <=> dGMP. ATP + dGMP <=> ADP + dGDP (R02090, EC 2.7.4.8). Catalysed by guanylate kinase: gmk.
  Formate <=> CO2. Formate + NAD+ <=> H+ + CO2 + NADH (R00519, EC 1.17.1.9). Catalysed by formate dehydrogenase major subunit: fdhF (H1R16_07330).
  Pyridoxal phosphate <=> Pyridoxamine phosphate. Pyridoxamine phosphate + H2O + Oxygen <=> Pyridoxal phosphate + Ammonia + Hydrogen peroxide (R00277, EC 1.4.3.5). Catalysed by pyridoxamine 5'-phosphate oxidase: pdxH.
  O-Phospho-L-serine <=> L-Cysteine. O-Phospho-L-serine + Hydrogen sulfide <=> L-Cysteine + Orthophosphate (R07274, EC 2.5.1.47). Catalysed by cysteine synthase: cysK.
  dTTP <=> dTMP. dTTP + H2O <=> dTMP + Diphosphate (R11323, EC 3.6.1.-). Catalysed by nucleoside triphosphate pyrophosphatase: maf.
  Thymidine <=> dTMP. dTMP + H2O <=> Thymidine + Orthophosphate (R01569, EC 3.1.3.5). Catalysed by 5'/3'-nucleotidase: surE.
  3-Hydroxypimeloyl-CoA <=> 3-Oxopimeloyl-CoA. 3-Hydroxypimeloyl-CoA + NAD+ <=> 3-Oxopimeloyl-CoA + NADH + H+ (R05305, EC 1.1.1.35). Catalysed by 3-hydroxyacyl-CoA dehydrogenase: H1R16_00810.
  3-Oxopimeloyl-CoA <=> Glutaryl-CoA. 3-Oxopimeloyl-CoA + CoA <=> Glutaryl-CoA + Acetyl-CoA (R05586, EC 2.3.1.16). Catalysed by acetyl-CoA acyltransferase: H1R16_00800.
  Starch <=> Dextrin. Starch <=> Dextrin + Maltose (R02112, EC 3.2.1.1). Catalysed by alpha-amylase: H1R16_05595.
  Maltodextrin <=> Maltose. Maltodextrin + H2O <=> Maltose (R11262, EC 3.2.1.1). Catalysed by alpha-amylase: H1R16_05595.
  Propanoate <=> Propanoyl-CoA. ATP + Propanoate + CoA <=> AMP + Diphosphate + Propanoyl-CoA (R00925, EC 6.2.1.1, 6.2.1.17). Catalysed by acetyl-CoA synthetase: acs; propionyl-CoA synthetase: H1R16_03450.
  D-Tagatose 6-phosphate <=> D-Tagatose 1,6-bisphosphate. D-Tagatose 6-phosphate + ATP <=> D-Tagatose 1,6-bisphosphate + ADP (R03236, EC 2.7.1.11). Catalysed by 6-phosphofructokinase 1: pfkA.
  D-Tagatose 6-phosphate <=> D-Tagatose 1,6-bisphosphate. CTP + D-Tagatose 6-phosphate <=> CDP + D-Tagatose 1,6-bisphosphate (R03237, EC 2.7.1.11). Catalysed by 6-phosphofructokinase 1: pfkA.
  D-Tagatose 6-phosphate <=> D-Tagatose 1,6-bisphosphate. UTP + D-Tagatose 6-phosphate <=> UDP + D-Tagatose 1,6-bisphosphate (R03238, EC 2.7.1.11). Catalysed by 6-phosphofructokinase 1: pfkA.
  D-Tagatose 6-phosphate <=> D-Tagatose 1,6-bisphosphate. ITP + D-Tagatose 6-phosphate <=> IDP + D-Tagatose 1,6-bisphosphate (R03239, EC 2.7.1.11). Catalysed by 6-phosphofructokinase 1: pfkA.
  4-Aminobutyraldehyde <=> 4-Aminobutanoate. 4-Aminobutyraldehyde + NADP+ + H2O <=> 4-Aminobutanoate + NADPH + H+ (R01986, EC 1.2.1.3). Catalysed by aldehyde dehydrogenase (NAD+): H1R16_00855.
  4-Aminobutyraldehyde <=> 4-Aminobutanoate. 4-Aminobutyraldehyde + NAD+ + H2O <=> 4-Aminobutanoate + NADH + H+ (R02549, EC 1.2.1.3). Catalysed by aldehyde dehydrogenase (NAD+): H1R16_00855.
  L-Glutamate 5-semialdehyde <=> L-Glutamate. L-Glutamate 5-semialdehyde + NAD+ + H2O <=> L-Glutamate + NADH + H+ (R00245, EC 1.2.1.88). Catalysed by 1-pyrroline-5-carboxylate dehydrogenase: pruA.
  UDP-L-arabinose <=> UDP-L-arabinofuranose (R09009, EC 5.4.99.9). Catalysed by UDP-galactopyranose mutase: glf.
  sn-Glycerol 3-phosphate <=> Glycerone phosphate. sn-Glycerol 3-phosphate + NAD+ <=> Glycerone phosphate + NADH + H+ (R00842, EC 1.1.1.94). Catalysed by glycerol-3-phosphate dehydrogenase (NAD(P)+): H1R16_10265.
  sn-Glycerol 3-phosphate <=> Glycerone phosphate. sn-Glycerol 3-phosphate + NADP+ <=> Glycerone phosphate + NADPH + H+ (R00844, EC 1.1.1.94). Catalysed by glycerol-3-phosphate dehydrogenase (NAD(P)+): H1R16_10265.
  1,2-Diacyl-sn-glycerol <=> Phosphatidate. ATP + 1,2-Diacyl-sn-glycerol <=> ADP + Phosphatidate (R02240, EC 2.7.1.107). Catalysed by diacylglycerol kinase (ATP): H1R16_11700.
  D-Glucose 6-phosphate <=> D-Glucose. ATP + D-Glucose <=> ADP + D-Glucose 6-phosphate (R00299, EC 2.7.1.2). Catalysed by glucokinase: H1R16_03735; glucokinase: H1R16_07200.
  D-Glucose 6-phosphate <=> D-Fructose 6-phosphate (R00771, EC 5.3.1.9). Catalysed by glucose-6-phosphate isomerase: pgi.
  Glutathione <=> Cys-Gly. Glutathione + H2O <=> Cys-Gly + L-Glutamate (R00494, EC 3.4.19.13). Catalysed by gamma-glutamyltranspeptidase / glutathione hydrolase: ggt (H1R16_12040).
  Glutathione <=> (5-L-Glutamyl)-L-amino acid. Glutathione + L-Amino acid <=> Cys-Gly + (5-L-Glutamyl)-L-amino acid (R01262, EC 2.3.2.2). Catalysed by gamma-glutamyltranspeptidase / glutathione hydrolase: ggt.
  R-S-Glutathione <=> R-S-Cysteinylglycine. R-S-Glutathione + H2O <=> R-S-Cysteinylglycine + L-Glutamate (R03916, EC 2.3.2.2). Catalysed by gamma-glutamyltranspeptidase / glutathione hydrolase: ggt.
  L-Asparagine <=> L-Aspartate. L-Asparagine + H2O <=> L-Aspartate + Ammonia (R00485, EC 3.5.1.1). Catalysed by L-asparaginase / beta-aspartyl-peptidase: H1R16_01075.
  L-Asparagine <=> L-Aspartate. ATP + L-Aspartate + L-Glutamine + H2O <=> AMP + Diphosphate + L-Asparagine + L-Glutamate (R00578, EC 6.3.5.4). Catalysed by asparagine synthase (glutamine-hydrolysing): asnB (H1R16_04915).
  ITP <=> IMP. ITP + H2O <=> IMP + Diphosphate (R00720, EC 3.6.1.66). Catalysed by XTP/dITP diphosphohydrolase: rdgB.
  Ethanol <=> Acetaldehyde. Ethanol + NADP+ <=> Acetaldehyde + NADPH + H+ (R00746, EC 1.1.1.2). Catalysed by alcohol dehydrogenase (NADP+): H1R16_05580.
  2-Oxosuccinamate <=> Oxaloacetate. 2-Oxosuccinamate + H2O <=> Oxaloacetate + Ammonia (R00348, EC 3.5.1.3). Catalysed by omega-amidase: H1R16_07050.
  Deoxycytidine <=> dCMP. dCMP + H2O <=> Deoxycytidine + Orthophosphate (R01664, EC 3.1.3.5). Catalysed by 5'/3'-nucleotidase: surE.
  Pyridoxal <=> Pyridoxamine. Pyridoxamine + H2O + Oxygen <=> Pyridoxal + Ammonia + Hydrogen peroxide (R01710, EC 1.4.3.5). Catalysed by pyridoxamine 5'-phosphate oxidase: pdxH.
  Pyridoxal <=> Pyridoxine. Pyridoxine + Oxygen <=> Pyridoxal + Hydrogen peroxide (R01711, EC 1.4.3.5). Catalysed by pyridoxamine 5'-phosphate oxidase: pdxH.
  Imidazole-4-acetaldehyde <=> Imidazole-4-acetate. Imidazole-4-acetaldehyde + NAD+ + H2O <=> Imidazole-4-acetate + NADH + H+ (R04065, EC 1.2.1.3). Catalysed by aldehyde dehydrogenase (NAD+): H1R16_00855.
  Nicotinamide-beta-riboside <=> Nicotinamide. Nicotinamide-beta-riboside + Orthophosphate <=> Nicotinamide + alpha-D-Ribose 1-phosphate (R02294, EC 2.4.2.1). Catalysed by purine-nucleoside phosphorylase: deoD.
  Nicotinamide-beta-riboside <=> Nicotinamide D-ribonucleotide. Nicotinamide D-ribonucleotide + H2O <=> Nicotinamide-beta-riboside + Orthophosphate (R02323, EC 3.1.3.5). Catalysed by 5'/3'-nucleotidase: surE.
  Nicotinamide D-ribonucleotide <=> NAD+. ATP + Nicotinamide D-ribonucleotide <=> Diphosphate + NAD+ (R00137, EC 2.7.7.18). Catalysed by nicotinate-nucleotide adenylyltransferase: H1R16_09180.
  Deoxycytidine <=> Deoxyuridine. Deoxycytidine + H2O <=> Deoxyuridine + Ammonia (R02485, EC 3.5.4.5). Catalysed by cytidine deaminase: cdd.
  Deoxyuridine <=> dUMP. dUMP + H2O <=> Deoxyuridine + Orthophosphate (R02102, EC 3.1.3.5). Catalysed by 5'/3'-nucleotidase: surE.
  Deoxyuridine <=> Uracil. Deoxyuridine + Orthophosphate <=> Uracil + 2-Deoxy-D-ribose 1-phosphate (R02484, EC 2.4.2.1). Catalysed by purine-nucleoside phosphorylase: deoD.
  beta-D-Fructose 6-phosphate <=> alpha-D-Glucose 6-phosphate. alpha-D-Glucose 6-phosphate <=> beta-D-Fructose 6-phosphate (R02740, EC 5.3.1.9). Catalysed by glucose-6-phosphate isomerase: pgi.
  2-Deoxy-D-ribose 5-phosphate <=> D-Glyceraldehyde 3-phosphate. 2-Deoxy-D-ribose 5-phosphate <=> D-Glyceraldehyde 3-phosphate + Acetaldehyde (R01066, EC 4.1.2.4). Catalysed by deoxyribose-phosphate aldolase: deoC (H1R16_09730).
  3-Oxoacyl-[acyl-carrier protein] <=> (3R)-3-Hydroxyacyl-[acyl-carrier protein]. (3R)-3-Hydroxyacyl-[acyl-carrier protein] + NADP+ <=> 3-Oxoacyl-[acyl-carrier protein] + NADPH + H+ (R02767, EC 1.1.1.100). Catalysed by 3-oxoacyl-[acyl-carrier protein] reductase: fabG.
  UDP-N-acetylmuramoyl-L-alanine <=> UDP-N-acetylmuramoyl-L-alanyl-D-glutamate. ATP + UDP-N-acetylmuramoyl-L-alanine + D-Glutamate <=> ADP + Orthophosphate + UDP-N-acetylmuramoyl-L-alanyl-D-glutamate (R02783, EC 6.3.2.9). Catalysed by UDP-N-acetylmuramoylalanine--D-glutamate ligase: murD (H1R16_07145).
  UDP-N-acetylmuramoyl-L-alanyl-gamma-D-glutamyl-L-lysine <=> UDPMurNAc(oyl-L-Ala-D-gamma-Glu-L-Lys-D-Ala-D-Ala). ATP + UDP-N-acetylmuramoyl-L-alanyl-gamma-D-glutamyl-L-lysine + D-Alanyl-D-alanine <=> ADP + Orthophosphate + UDPMurNAc(oyl-L-Ala-D-gamma-Glu-L-Lys-D-Ala-D-Ala) (R04573, EC 6.3.2.10). Catalysed by UDP-N-acetylmuramoyl-tripeptide--D-alanyl-D-alanine ligase: murF.
  UDPMurNAc(oyl-L-Ala-D-gamma-Glu-L-Lys-D-Ala-D-Ala) <=> MurAc(oyl-L-Ala-D-gamma-Glu-L-Lys-D-Ala-D-Ala)-diphospho-undecaprenol. UDPMurNAc(oyl-L-Ala-D-gamma-Glu-L-Lys-D-Ala-D-Ala) + di-trans,poly-cis-Undecaprenyl phosphate <=> UMP + MurAc(oyl-L-Ala-D-gamma-Glu-L-Lys-D-Ala-D-Ala)-diphospho-undecaprenol (R05629, EC 2.7.8.13). Catalysed by phospho-N-acetylmuramoyl-pentapeptide-transferase: H1R16_07150.
  MurAc(oyl-L-Ala-D-gamma-Glu-L-Lys-D-Ala-D-Ala)-diphospho-undecaprenol <=> Undecaprenyl-diphospho-N-acetylmuramoyl-(N-acetylglucosamine)-L-alanyl-gamma-D-glutamyl-L-lysyl-D-alanyl-D-alanine. MurAc(oyl-L-Ala-D-gamma-Glu-L-Lys-D-Ala-D-Ala)-diphospho-undecaprenol + UDP-N-acetyl-alpha-D-glucosamine <=> Undecaprenyl-diphospho-N-acetylmuramoyl-(N-acetylglucosamine)-L-alanyl-gamma-D-glutamyl-L-lysyl-D-alanyl-D-alanine + UDP (R05662, EC 2.4.1.227). Catalysed by UDP-N-acetylglucosamine--N-acetylmuramyl-(pentapeptide) pyrophosphoryl-undecaprenol N-acetylglucosamine transferase: murG.
  XTP <=> Xanthosine 5'-phosphate. XTP + H2O <=> Xanthosine 5'-phosphate + Diphosphate (R02720, EC 3.6.1.66). Catalysed by XTP/dITP diphosphohydrolase: rdgB.
  4-Trimethylammoniobutanal <=> 4-Trimethylammoniobutanoate. 4-Trimethylammoniobutanal + NAD+ + H2O <=> 4-Trimethylammoniobutanoate + NADH + H+ (R03283, EC 1.2.1.3). Catalysed by aldehyde dehydrogenase (NAD+): H1R16_00855.
  3'-AMP <=> Adenosine. 3'-AMP + H2O <=> Adenosine + Orthophosphate (R01562, EC 3.1.3.6). Catalysed by 5'/3'-nucleotidase: surE.
  3'-UMP <=> Uridine. 3'-UMP + H2O <=> Uridine + Orthophosphate (R01877, EC 3.1.3.6). Catalysed by 5'/3'-nucleotidase: surE.
  Carbamate <=> Carbamoyl phosphate. ATP + Carbamate <=> ADP + Carbamoyl phosphate (R01395, EC 6.3.5.5). Catalysed by carbamoyl-phosphate synthase large subunit: carB; carbamoyl-phosphate synthase small subunit: carA.
  D-Allose 6-phosphate <=> D-Allulose 6-phosphate (R09030, EC 5.3.1.6). Catalysed by ribose 5-phosphate isomerase B: rpiB.
  L-Selenocysteine <=> L-Alanine + Hydrogen selenide. L-Selenocysteine + Reduced acceptor <=> Hydrogen selenide + L-Alanine + Acceptor (R03599, EC 4.4.1.16). Catalysed by cysteine desulfurase / selenocysteine lyase: H1R16_07880.
  Glutaminyl-tRNA <=> L-Glutamine. ATP + L-Glutamine + tRNA(Gln) <=> AMP + Diphosphate + Glutaminyl-tRNA (R03652, EC 6.1.1.18). Catalysed by glutaminyl-tRNA synthetase: H1R16_11170.
  3'-CMP <=> Cytidine. 3'-CMP + H2O <=> Cytidine + Orthophosphate (R02370, EC 3.1.3.6). Catalysed by 5'/3'-nucleotidase: surE.
  5-Hydroxyindoleacetaldehyde <=> 5-Hydroxyindoleacetate. 5-Hydroxyindoleacetaldehyde + NAD+ + H2O <=> 5-Hydroxyindoleacetate + H+ + NADH (R04903, EC 1.2.1.3). Catalysed by aldehyde dehydrogenase (NAD+): H1R16_00855.
  Se-Methyl-L-selenocysteine <=> Methaneselenol. Se-Methyl-L-selenocysteine + H2O <=> Pyruvate + Ammonia + Methaneselenol (R09366, EC 4.4.1.1). Catalysed by cystathionine gamma-lyase: H1R16_00295.
  L-Selenomethionine <=> Methaneselenol. L-Selenomethionine + H2O <=> Methaneselenol + Ammonia + 2-Oxobutanoate (R04770, EC 4.4.1.1). Catalysed by cystathionine gamma-lyase: H1R16_00295.
  L-Selenomethionine <=> Selenomethionyl-tRNA(Met). ATP + L-Selenomethionine + tRNA(Met) <=> AMP + Diphosphate + Selenomethionyl-tRNA(Met) (R04773, EC 6.1.1.10). Catalysed by methionyl-tRNA synthetase: metG (H1R16_00030).
  Guanosine 3'-phosphate <=> Guanosine. Guanosine 3'-phosphate + H2O <=> Guanosine + Orthophosphate (R02148, EC 3.1.3.6). Catalysed by 5'/3'-nucleotidase: surE.
  trans-3-Chloroacrylic acid <=> trans-3-Chloroallyl aldehyde. trans-3-Chloroallyl aldehyde + H2O <=> trans-3-Chloroacrylic acid + 2 H+ (R05237, EC 1.2.1.3). Catalysed by aldehyde dehydrogenase (NAD+): H1R16_00855.
  cis-3-Chloroacrylic acid <=> cis-3-Chloroallyl aldehyde. cis-3-Chloroallyl aldehyde + H2O <=> cis-3-Chloroacrylic acid + 2 H+ (R05238, EC 1.2.1.3). Catalysed by aldehyde dehydrogenase (NAD+): H1R16_00855.
  Chloroacetic acid <=> Chloroacetaldehyde. Chloroacetaldehyde + NAD+ + H2O <=> Chloroacetic acid + NADH + H+ (R05286, EC 1.2.1.3). Catalysed by aldehyde dehydrogenase (NAD+): H1R16_00855.
  (R)-Lipoate <=> Lipoyl-AMP. ATP + (R)-Lipoate <=> Diphosphate + Lipoyl-AMP (R07770, EC 6.3.1.20). Catalysed by lipoate---protein ligase: H1R16_06420.
  3-Fluoro-cis,cis-muconate <=> 4-Fluoromuconolactone (R08116, EC 5.5.1.1). Catalysed by muconate cycloisomerase: H1R16_11150.
  (R)-Lipoate <=> Enzyme N6-(lipoyl)lysine. ATP + (R)-Lipoate + [Lipoyl-carrier protein]-L-lysine <=> Protein N6-(lipoyl)lysine + AMP + Diphosphate (R11143, EC 6.3.1.20). Catalysed by lipoate---protein ligase: H1R16_06420.
  (R)-Lipoate <=> Lipoylprotein. ATP + (R)-Lipoate + Glycine cleavage system H <=> Lipoylprotein + AMP + Diphosphate (R12433, EC 6.3.1.20). Catalysed by lipoate---protein ligase: H1R16_06420.
  Dihydrolipoate <=> Dihydrolipoyl-AMP. ATP + Dihydrolipoate <=> Dihydrolipoyl-AMP + Diphosphate (R12434). Catalysed by lipoate---protein ligase: H1R16_06420.
  Acyl-[acyl-carrier protein] + Malonyl-[acyl-carrier protein] <=> 3-Oxoacyl-[acyl-carrier protein] + CO2 + Acyl-carrier protein (R02768, EC 2.3.1.179, 2.3.1.41). Catalysed by 3-oxoacyl-[acyl-carrier-protein] synthase I: H1R16_06740; 3-oxoacyl-[acyl-carrier-protein] synthase II: fabF.

Other genes on the map:
  atpB (H1R16_00935): F-type H+-transporting ATPase subunit a [K02108]
  atpF (H1R16_00945): F-type H+-transporting ATPase subunit b [K02109]
  atpE (H1R16_00940): F-type H+-transporting ATPase subunit c [K02110]
  atpH (H1R16_00950): F-type H+-transporting ATPase subunit delta [K02113]
  atpG (H1R16_00960): F-type H+-transporting ATPase subunit gamma [K02115]
  H1R16_07160: peptidoglycan glycosyltransferase [K03587; EC 3.4.16.4]
  mtgA (H1R16_00750): peptidoglycan glycosyltransferase [K03814; EC 2.4.99.28]
  H1R16_08035: peptidoglycan glycosyltransferase [K05515; EC 3.4.16.4]
  dacB (H1R16_11610): serine-type D-Ala-D-Ala carboxypeptidase/endopeptidase (penicillin-binding protein 4) [K07259; EC 3.4.16.4, 3.4.21.-]
  dacB (H1R16_11900): serine-type D-Ala-D-Ala carboxypeptidase/endopeptidase (penicillin-binding protein 4) [K07259; EC 3.4.16.4, 3.4.21.-]
  H1R16_10675: cytochrome C [K08738]
  ccoN (H1R16_08545): cytochrome c oxidase cbb3-type subunit I/II [K15862; EC 7.1.1.9]

Modules complete in this genome:
  Cysteine biosynthesis, serine => cysteine (M00021)
  De novo purine biosynthesis, PRPP + glutamine => IMP (M00048)
  Adenine ribonucleotide biosynthesis, IMP => ADP,ATP (M00049)
  beta-Oxidation, acyl-CoA synthesis (M00086)
  CMP-KDO biosynthesis, ribulose-5P => CMP-KDO (M00063)
  Histidine degradation, histidine => N-formiminoglutamate => glutamate (M00045)
  Citrate cycle, second carbon oxidation, 2-oxoglutarate => oxaloacetate (M00011)
  Glycolysis, core module involving three-carbon compounds (M00002)
  Gluconeogenesis, oxaloacetate => fructose-6P (M00003)
  Glycolysis (Embden-Meyerhof pathway), glucose => pyruvate (M00001)
  NAD biosynthesis, aspartate => quinolinate => NAD (M00115)
  Pentose phosphate pathway, non-oxidative phase, fructose-6P => ribose-5P (M00007)
  Coenzyme A biosynthesis, pantothenate => CoA (M00120)
  Heme biosynthesis, plants and bacteria, glutamate => heme (M00121)
  Glycine cleavage system (M00621)
  Catechol ortho-cleavage, catechol => 3-oxoadipate (M00568)
  F-type ATPase, prokaryotes and chloroplasts (M00157)
  Fatty acid biosynthesis, elongation (M00083)
  Pyruvate oxidation, pyruvate => acetyl-CoA (M00307)
  Phosphatidylethanolamine (PE) biosynthesis, PA => PS => PE (M00093)
  dTDP-L-Rha biosynthesis, Glc-1P => dTDP-L-Rha (M00793)
  Glycogen biosynthesis, glucose-1P => glycogen/starch (M00854)
  Lipoic acid biosynthesis, plants and bacteria, octanoyl-ACP => dihydrolipoyl-E2/H (M00881)
  UDP-Galf biosynthesis, UDP-Glc => UDP-Galf (M01004)
  GDP-Man biosynthesis, Fru-6P => GDP-Man (M01000)
